AGORA2 Pseudomonas aeruginosa PADK2 CF510: Lipopolysaccharide biosynthesis
Organism: Pseudomonas aeruginosa PADK2 CF510
30 reactions and 30 genes.
Reactions are grouped by the subsystem they have in other AGORA2 strains.

1. 3-deoxy-D-manno-octulosonic-acid 8-phosphate synthease, reversible (KDOPSr), EC 2.5.1.55
   D-Arabinose 5-phosphate + Water + Phosphoenolpyruvate ⇌ 3-Deoxy-D-manno-octulosonate 8-phosphate + hydrogenphosphate  (cytoplasm)
   Genes: CF510_RS49645

2. 3-deoxy-manno-octulosonate-8-phosphatase (KDOPP), EC 3.1.3.45
   Water + 3-Deoxy-D-manno-octulosonate 8-phosphate → 3-Deoxy-D-manno-2-octulosonate + hydrogenphosphate  (cytoplasm)
   Genes: CF510_RS36325 or WP_003098849.1

3. 3-deoxy-manno-octulosonate cytidylyltransferase (KDOCT2), EC 2.7.7.38
   CTP + 3-Deoxy-D-manno-2-octulosonate → CMP-3-deoxy-D-manno-octulosonate + Diphosphate  (cytoplasm)
   Genes: CF510_RS57895 or WP_003091155.1 or WP_003092388.1 or WP_003089962.1 or CF510_RS43405 or CF510_RS49570

4. 3-deoxy-D-manno-octulosonic acid transferase (CDOSKT), EC 2.4.99.13
   CMP-3-deoxy-D-manno-octulosonate + KDO-lipid IV(A) ⇌ CMP + proton + KDO(2)-lipid IV(A)  (cytoplasm)

5. Endotoxin Synthesis (lauroyl transferase) (EDTXS1), EC 2.3.1.-
   Dodecanoyl-ACP (n-C12:0ACP) + KDO(2)-lipid IV(A) → acyl carrier protein + KDO(2)-lipid IV(A) with laurate  (cytoplasm)
   Genes: WP_003114803.1 or CF510_RS38450 or WP_003097282.1 or CF510_RS62405

6. Endotoxin Synthesis (myristoyl transferase) (EDTXS2), EC 2.3.1.-
   KDO(2)-lipid IV(A) with laurate + Myristoyl-ACP (n-C14:0ACP) → acyl carrier protein + KDO(2)-lipid (A)  (cytoplasm)

7. heptosyltransferase I (LPS core synthesis) (HEPT1), EC 2.4.1.-
   ADP-L-glycero-D-manno-heptose + KDO(2)-lipid (A) → ADP + proton + heptosyl-kdo2-lipidA  (cytoplasm)
   Genes: CF510_RS35040

8. heptosyltransferase II (LPS core synthesis) (HEPT2), EC 2.4.1.-
   ADP-L-glycero-D-manno-heptose + heptosyl-kdo2-lipidA → ADP + proton + heptosyl-heptosyl-kdo2-lipidA  (cytoplasm)
   Genes: CF510_RS35035

9. LPS heptose kinase I (LPS core synthesis) (HEPK1), EC 2.7.1.166
   ATP + heptosyl-heptosyl-kdo2-lipidA → ADP + proton + phospho-heptosyl-heptosyl-kdo2-lipidA  (cytoplasm)
   Genes: CF510_RS35050

10. heptosyltransferase III (LPS core synthesis) (HEPT3), EC 2.4.1.-
   ADP-L-glycero-D-manno-heptose + phospho-heptosyl-heptosyl-kdo2-lipidA → ADP + proton + heptosyl-phospho-heptosyl-heptosyl-kdo2-lipidA  (cytoplasm)

11. LPS heptose kinase II (LPS core synthesis) (HEPK2), EC 2.7.1.167
   ATP + heptosyl-phospho-heptosyl-heptosyl-kdo2-lipidA → ADP + proton + phospho-heptosyl-phospho-heptosyl-heptosyl-kdo2-lipidA  (cytoplasm)

12. 3-deoxy-D-manno-octulosonic acid transferase III (LPS core biosynthesis) (MOAT3C), EC 2.4.99.12
   CMP-3-deoxy-D-manno-octulosonate + phospho-heptosyl-phospho-heptosyl-heptosyl-kdo2-lipidA → CMP + proton + kdo-phospho-heptosyl-phospho-heptosyl-heptosyl-kdo2-lipidA  (cytoplasm)

13. rhamnosyltransferase I (LPS core biosynthesis) (RHAT1), EC 2.4.1.-
   dTDP-L-rhamnose + kdo-phospho-heptosyl-phospho-heptosyl-heptosyl-kdo2-lipidA → dTDP + proton + inner core oligosaccharide lipid A (E coli)  (cytoplasm)

14. glucosyltransferase I (LPS core synthesis) (GLCTR1), EC 2.4.1.-
   inner core oligosaccharide lipid A (E coli) + UDPglucose → glucosyl-inner core oligosaccharide lipid A + proton + UDP  (cytoplasm)
   Genes: CF510_RS35045

15. galactosyltransferase I (LPS core synthesis) (GALT1), EC 2.4.1.-
   glucosyl-inner core oligosaccharide lipid A + UDPglucose → galactosyl-glucosyl-inner core oligosaccharide lipid A + proton + UDP  (cytoplasm)

16. glucosyltransferase II (LPS core synthesis) (GLCTR2), EC 2.4.1.-
   galactosyl-glucosyl-inner core oligosaccharide lipid A + UDPglucose → glucosyl-galactosyl-glucosyl-inner core oligosaccharide lipid A + proton + UDP  (cytoplasm)

17. glucosyltransferase III (LPS core synthesis) (GLCTR3), EC 2.4.1.-
   glucosyl-galactosyl-glucosyl-inner core oligosaccharide lipid A + UDPglucose → glucosyl-glucosyl-galactosyl-glucosyl-inner core oligosaccharide lipid A + proton + UDP  (cytoplasm)

18. heptosyltransferase IV (LPS core synthesis) (HEPT4), EC 2.4.1.56
   ADP-L-glycero-D-manno-heptose + glucosyl-glucosyl-galactosyl-glucosyl-inner core oligosaccharide lipid A → ADP + core oligosaccharide lipid A + proton  (cytoplasm)

19. 3-deoxy-D-manno-octulosonic acid transferase (MOAT), EC 2.4.99.12
   CMP-3-deoxy-D-manno-octulosonate + 2,3,23-Tetrakis(beta-hydroxymyristoyl)-D-glucosaminyl-1,6-beta-D-glucosamine 1,4-bisphosphate → CMP + proton + KDO-lipid IV(A)  (cytoplasm)

20. sedoheptulose 7-phosphate isomerase (reversible) (S7PIr), EC 5.3.1.-
   Sedoheptulose 7-phosphate ⇌ D-Glycero-D-manno-heptose 7-phosphate  (cytoplasm)

21. D-glycero-D-manno-heptose 7-phosphate kinase (GMHEPK), EC 2.7.1.167, 2.7.7.70
   ATP + D-Glycero-D-manno-heptose 7-phosphate → ADP + D-Glycero-D-manno-heptose 1,7-bisphosphate + proton  (cytoplasm)

22. D-glycero-D-manno-heptose 1,7-bisphosphate phosphatase (GMHEPPA), EC 3.1.3.82, 3.1.3.83
   D-Glycero-D-manno-heptose 1,7-bisphosphate + Water → D-Glycero-D-manno-heptose 1-phosphate + hydrogenphosphate  (cytoplasm)

23. D-glycero-D-manno-hepose 1-phosphate adenyltransferase (GMHEPAT), EC 2.7.1.167, 2.7.7.70
   ATP + D-Glycero-D-manno-heptose 1-phosphate + proton → ADP-D-glycero-D-manno-heptose + Diphosphate  (cytoplasm)

24. ADP-D-glycero-D-manno-heptose epimerase (AGMHE), EC 5.1.3.20
   ADP-D-glycero-D-manno-heptose → ADP-L-glycero-D-manno-heptose  (cytoplasm)
   Genes: CF510_RS51050

25. dTDP-4-dehydrorhamnose reductase, reversible (TDPDRRr), EC 1.1.1.133
   dTDP-4-dehydro-6-deoxy-L-mannose(2-) + proton + Nicotinamide adenine dinucleotide phosphate - reduced ⇌ dTDP-L-rhamnose + Nicotinamide adenine dinucleotide phosphate  (cytoplasm)
   Genes: CF510_RS56805 or WP_031627508.1 or CF510_RS59775 or WP_031627508.1 or CF510_RS59775 or CF510_RS56805

26. UDP-3-O-acetylglucosamine deacetylase (UHGADA), EC 3.5.1.108
   Water + UDP-3-O-(3-hydroxytetradecanoyl)-N-acetylglucosamine → Acetate + UDP-3-O-(3-hydroxytetradecanoyl)-D-glucosamine  (cytoplasm)
   Genes: CF510_RS36070 or WP_003094111.1

27. UDP-3-O-(3-hydroxymyristoyl)glucosamine acyltransferase (U23GAAT), EC 2.3.1.191
   (R)-3-Hydroxytetradecanoyl-[acyl-carrier protein] + UDP-3-O-(3-hydroxytetradecanoyl)-D-glucosamine → acyl carrier protein + proton + UDP-2,3-bis(3-hydroxytetradecanoyl)glucosamine  (cytoplasm)
   Genes: CF510_RS49595

28. Lipid A disaccaride synthase (LPADSS), EC 2.4.1.182
   2,3-Bis(3-hydroxytetradecanoyl)-beta-D-glucosaminyl 1-phosphate + UDP-2,3-bis(3-hydroxytetradecanoyl)glucosamine → proton + Lipid A Disaccharide + UDP  (cytoplasm)
   Genes: CF510_RS49610 or WP_003109334.1

29. Tetraacyldisaccharide 4kinase (TDSK), EC 2.7.1.130
   ATP + Lipid A Disaccharide → ADP + proton + 2,3,23-Tetrakis(beta-hydroxymyristoyl)-D-glucosaminyl-1,6-beta-D-glucosamine 1,4-bisphosphate  (cytoplasm)
   Genes: WP_003091159.1 or CF510_RS57905

30. UDP-sugar hydrolase (USHD), EC 3.6.1.45
   Water + UDP-2,3-bis(3-hydroxytetradecanoyl)glucosamine → 2 proton + 2,3-Bis(3-hydroxytetradecanoyl)-beta-D-glucosaminyl 1-phosphate + UMP  (cytoplasm)
   Genes: CF510_RS52465 or WP_003117696.1